De Novo Triacylglycerol Biosynthesis TG(15:0/18:1(11Z)/20:3(5Z,8Z,11Z)) (SMP0073604, PW074620)

Organism: Bos taurus
Category: Metabolic

Reactions
1. NADH + Dihydroxyacetone phosphate + Hydrogen Ion => NAD + Glycerol 3-phosphate; enzyme: Glycerol-3-phosphate dehydrogenase [NAD(+)], cytoplasmic (GPD1)
2. Pentadecanoyl-CoA + Glycerol 3-phosphate => Coenzyme A + LPA(15:0/0:0); enzyme: Dihydroxyacetone phosphate acyltransferase (GNPAT)
3. Transport: LPA(15:0/0:0) [Mitochondrial Outer Membrane] => LPA(15:0/0:0) [Endoplasmic Reticulum Membrane]
4. LPA(15:0/0:0) + cis-Vaccenoyl-CoA => Coenzyme A + PA(15:0/18:1(11Z)); enzyme: 1-acyl-sn-glycerol-3-phosphate acyltransferase alpha (AGPAT1)
5. Water + PA(15:0/18:1(11Z)) => DG(15:0/18:1(11Z)/0:0) + Phosphate; enzyme: Lipin 1 (LPIN1)
6. DG(15:0/18:1(11Z)/0:0) + Meadoyl-CoA => Coenzyme A + TG(15:0/18:1(11Z)/20:3(5Z,8Z,11Z)); enzyme: Diacylglycerol O-acyltransferase 1 (DGAT1)

Linked pathways
Glycolysis via Dihydroxyacetone phosphate

Proteins
Glycerol-3-phosphate dehydrogenase [NAD(+)], cytoplasmic (GPD1, Q5EA88); Dihydroxyacetone phosphate acyltransferase (GNPAT, A4IF87); Lipin 1 (LPIN1, E1BPE8); Diacylglycerol O-acyltransferase 1 (DGAT1, Q8MK44); 1-acyl-sn-glycerol-3-phosphate acyltransferase alpha (AGPAT1, Q95JH2)

Metabolites
Coenzyme A; DG(15:0/18:1(11Z)/0:0); Dihydroxyacetone phosphate; Glycerol 3-phosphate; Hydrogen Ion; LPA(15:0/0:0); Meadoyl-CoA; NAD; NADH; PA(15:0/18:1(11Z)); Pentadecanoyl-CoA; Phosphate; TG(15:0/18:1(11Z)/20:3(5Z,8Z,11Z)); Water; cis-Vaccenoyl-CoA

Summary
A triglyceride (TG, triacylglycerol, TAG, or triacylglyceride) is an ester derived from glycerol and three fatty acids. Triglycerides are the main constituents of body fat in humans and other animals, as well as vegetable fat. They are also present in the blood to enable the bidirectional transference of adipose fat and blood glucose from the liver, and are a major component of human skin oils (Wikipedia). De novo biosynthesis of triglycerides is also known as the phosphatidic acid pathway, and it is mainly associated with the liver and adipose tissue. All membrane-localized enzymes are coloured dark green in the image. First, dihydroxyacetone phosphate (or glycerone phosphate) from glycolysis is used by the cytosolic enzyme glycerol-3-phosphate dehydrogenase [NAD(+)] to synthesize sn-glycerol 3-phosphate. Second, the mitochondrial outer membrane enzyme glycerol-3-phosphate acyltransferase esterifies an acyl-group to the sn-1 position of sn-glycerol 3-phosphate to form 1-acyl-sn-glycerol 3-phosphate (lysophosphatidic acid or LPA). The next three steps are localized to the endoplasmic reticulum membrane. The enzyme 1-acyl-sn-glycerol-3-phosphate acyltransferase converts LPA into phosphatidic acid (1,2-diacyl-sn-glycerol 3-phosphate) by esterifying an acyl-group to the sn-2 position of the glycerol backbone. Next, magnesium-dependent phosphatidate phosphatase catalyzes the conversion of phosphatidic acid into diacylglycerol. Last, the enzyme diacylglycerol O-acyltransferase synthesizes triacylglycerol from diacylglycerol and a fatty acyl-CoA.